glucosinolate biosynthesis from phenylalanine in Roseicyclus elongatus
Subsystem of Roseibacterium-elongatum (paromita98/RECONSTRUCTION-OF-GENOME-SCALE-METABOLIC-MODEL), a genome-scale metabolic model of Roseicyclus elongatus. It holds 7 reactions and 2 genes.

1. L-Cysteine hydrogen-sulfide-lyase (deaminating; pyruvate-forming) (rxn00566_c0), EC 4.4.1.1, 4.2.1.15
   H2O + L-Cysteine → H+ + Pyruvate + NH3 + H2S  (cytosol)
   Genes: NZ_CP004372_1_2791937_2793049 or NZ_CP004372_1_3194951_3193794

2. L-Cystine L-Cysteine-lyase (deaminating) (rxn01735_c0), EC 4.4.1.1, 4.2.1.15
   H2O + L-Cystine ⇌ Pyruvate + NH3 + Thiocysteine  (cytosol)
   Genes: NZ_CP004372_1_2791937_2793049 or NZ_CP004372_1_3194951_3193794

3. Cystathionine L-homocysteine-lyase (deaminating) (rxn00950_c0), EC 4.4.1.13, 4.4.1.6, 4.4.1.8
   H2O + Cystathionine → Pyruvate + NH3 + Homocysteine  (cytosol)

4. Selenocystathionine L-homocysteine-lyase (deaminating) (rxn03379_c0), EC 4.4.1.13, 4.4.1.6, 4.4.1.8
   H2O + Selenocystathionine → Pyruvate + NH3 + Selenohomocysteine  (cytosol)

5. S-Alkyl-L-cysteine alkylthiol-lyase (deaminating) (rxn06282_c0), EC 4.4.1.13, 4.4.1.6, 4.4.1.8
   H2O + H+ + S-Alkyl-L-cysteine → Pyruvate + NH3 + Alkyl thiol  (cytosol)

6. RS-CH2-CH(NH3+)COO- thiol-lyase (deaminating) (rxn06404_c0), EC 4.4.1.13, 4.4.1.6, 4.4.1.8
   H2O + H+ + S-Aryl-L-cysteine → Pyruvate + NH3 + RSH  (cytosol)

7. L-cystathionine L-homocysteine-lyase (deaminating; pyruvate-forming) (rxn15166_c0), EC 4.4.1.13, 4.4.1.6, 4.4.1.8
   H2O + (2R)-2-azaniumyl-4-{[(2R)-2-azaniumyl-2-carboxylatoethyl]sulfanyl}butanoate → Pyruvate + NH3 + Homocysteine  (cytosol)